blankName (saracardoso/Metabolic_Models): Vitamin A metabolism
Organism: Homo sapiens
6 reactions and 7 genes.

reaction | equation | compartment | EC | gene rule | PMID
MAR01501: Lecithin Retinol Acyltransferase | PC-LD pool + retinol -> 2-lysolecithin pool + retinyl-ester | cytosol | - | LRAT | 14596594, 1503811, 15474300
MAR01506: Lecithin Retinol Acyltransferase (11-Cis) | 11-cis-retinol + PC-LD pool -> 2-lysolecithin pool + retinyl-ester | cytosol | 1.14.14.1 | - | 1503811 Closed in the default model.
MAR01507: Lecithin Retinol Acyltransferase (9-Cis) | 9-cis-retinol + PC-LD pool -> 2-lysolecithin pool + Fatty Acid 9-Cis-Retinol | cytosol | 5.4.99.7 | - | 1503811 Closed in the default model.
MAR01690: Retinol Dehydrogenase (9-Cis, NADPH) | 9-cis-retinol + NADP+ -> 9-cis-retinal + H+ + NADPH | cytosol | 1.1.1.105 | RDH11 or RDH8 or RDH12 or RDH13 or SDR16C5 or RDH14 | 12226107, 12372410, 12435598, 1503811, 15258582, 15322982 Closed in the default model.
MAR02993: RE1906C | 9-cis-retinal + H+ + NADPH + O2 -> 4-OH-retinal + H2O + NADP+ | cytosol | 2.5.1.18 | - | 9647871 Closed in the default model.
MAR02960: RE1905C | 11-cis-retinal + H+ + NADPH + O2 -> 4-OH-9-cis-retinal + H2O + NADP+ | cytosol | 2.5.1.18 | - | 9647871